One subsystem of AGORA2 Escherichia coli H591, a genome-scale metabolic model of Escherichia coli H591, version 2.01: 20 reactions and 27 genes.

1. L-aspartate oxidase, EC 1.4.3.16
   L-aspartate + H2O + O2 => Hydrogen peroxide + Ammonium + Oxaloacetate  (cytosol)
   Genes: WP_001094505.1 or ECPG_RS10375

2. L-aspartate oxidase, EC 1.4.3.16
   L-aspartate + Fumarate => H+ + Iminoaspartate + Succinate  (cytosol)

3. quinolinate synthase, EC 4.1.99.-
   Dihydroxyacetone phosphate + Iminoaspartate => 2 H2O + phosphate + quinolinate(2-)  (cytosol)
   Genes: 656408.3.691.peg

4. Nicotinate-Nucleotide Diphosphorylase (Carboxylating), EC 2.4.2.19
   2 H+ + 5-Phospho-alpha-D-ribose 1-diphosphate + quinolinate(2-) => CO2 + Nicotinate D-ribonucleotide + Diphosphate  (cytosol)
   Genes: 656408.3.5065.peg

5. Nicotinate-Nucleotide Adenylyltransferase, EC 2.7.7.1, 2.7.7.18
   ATP + H+ + Nicotinate D-ribonucleotide => Deamino-NAD+ + Diphosphate  (cytosol)
   Genes: 656408.3.578.peg

6. NAD synthase (nh3), EC 6.3.1.5, 6.3.5.1
   ATP + Deamino-NAD+ + Ammonium => AMP + H+ + NAD+ + Diphosphate  (cytosol)
   Genes: 656408.3.1902.peg

7. NAD Synthase (Glutamine-Hydrolysing), EC 6.3.5.1
   ATP + Deamino-NAD+ + L-glutamine + H2O => AMP + L-glutamate + H+ + NAD+ + Diphosphate  (cytosol)
   Genes: WP_000970122.1

8. Nicotinate-nucleotide dimethylbenzimidazole phosphoribosyltransferase, EC 2.4.2.21
   5,6-Dimethylbenzimidazole + Nicotinate D-ribonucleotide => N1-(5-Phospho-alpha-D-ribosyl)-5,6-dimethylbenzimidazole + H+ + Nicotinate  (cytosol)
   Genes: ECPG_RS13610 or WP_001193786.1

9. NAPRTase, EC 2.4.2.11
   H+ + Nicotinate + 5-Phospho-alpha-D-ribose 1-diphosphate => Nicotinate D-ribonucleotide + Diphosphate  (cytosol)
   Genes: WP_001297200.1 or ECPG_RS18595

10. Nicotinate D-Ribonucleotide Phosphohydrolase, EC 3.1.3.-, 3.1.3.5
   H2O + Nicotinate D-ribonucleotide => Nicotinate D-ribonucleoside + phosphate  (cytosol)
   Genes: ECPG_RS21145

11. nucleotide phosphatase, EC 2.4.2.1
   H+ + Nicotinate + alpha-D-Ribose 1-phosphate <=> Nicotinate D-ribonucleoside + phosphate  (cytosol)
   Genes: ECPG_RS01155 or (WP_000224877.1 or WP_000084573.1)

12. L-aspartate oxidase, EC 1.4.3.16
   L-aspartate + O2 => Hydrogen peroxide + H+ + Iminoaspartate  (cytosol)
   Genes: 656408.3.2870.peg

13. NAD Kinase, EC 2.7.1.23
   ATP + NAD+ => ADP + H+ + NADP+  (cytosol)
   Genes: ECPG_RS10205

14. NAD kinase (dTTP), EC 2.7.1.23
   dTTP + NAD+ => dTDP + H+ + NADP+  (cytosol)
   Genes: ECPG_RS10205

15. NADP phosphatase, EC 3.1.3.-, 3.1.3.1, 3.1.3.2
   H2O + NADP+ => NAD+ + phosphate  (cytosol)
   Genes: WP_001307855.1

16. nicotinamide-nucleotide adenylyltransferase, EC 2.7.7.1, 2.7.7.18
   ATP + H+ + NMN => NAD+ + Diphosphate  (cytosol)
   Genes: ECPG_RS01125 or ECPG_RS20485

17. NMN phosphatase, EC 3.1.3.2
   ADP + H+ + NMN => ATP + N-Ribosylnicotinamide  (cytosol)
   Genes: ECPG_RS01125 or ECPG_RS00955

18. Purine-Nucleoside Phosphorylase, EC 2.4.2.-, 2.4.2.1
   phosphate + N-Ribosylnicotinamide <=> H+ + Nicotinamide + alpha-D-Ribose 1-phosphate  (cytosol)
   Genes: ECPG_RS01155 or (WP_000224877.1 or WP_000084573.1)

19. nicotinamidase, EC 3.5.1.19
   H2O + Nicotinamide => Nicotinate + Ammonium  (cytosol)
   Genes: ECPG_RS14625

20. NAD(P) transhydrogenase (B-specific), EC 1.6.1.1
   NAD+ + NADPH <=> NADH + NADP+  (cytosol)
   Genes: (WP_001120810.1 or ECPG_RS03365) or ECPG_RS15430 or (WP_000014036.1 or ECPG_RS15435)

Subsystem: NAD metabolism